# Cardiolipin Biosynthesis CL(13:0/15:0/i-15:0/18:0) (SMP0226077)

Organism: Homo sapiens
Category: Metabolite Pathway / Metabolic

## Reactions among these elements
1. Dihydroxyacetone phosphate + NADH => Glycerol 3-phosphate + NAD; enzyme: Glycerol-3-phosphate dehydrogenase [NAD(+)], cytoplasmic (GPD1)

## Proteins
Glycerol-3-phosphate dehydrogenase [NAD(+)], cytoplasmic (GPD1, P21695); 1-Acyl-sn-glycerol-3-phosphate acyltransferase epsilon (AGPAT5, Q9NUQ2); Phosphatidate cytidylyltransferase 2 (CDS2, O95674); CDP-diacylglycerol--glycerol-3-phosphate 3-phosphatidyltransferase, mitochondrial (PGS1, Q32NB8); Phosphatidylglycerophosphatase and protein-tyrosine phosphatase 1 (PTPMT1, Q8WUK0); Cardiolipin synthase (CRLS1, Q9UJA2); Glycerol-3-phosphate acyltransferase

## Genes in the diagram
GPAM

## Metabolites
Coenzyme A; Cytidine monophosphate; Cytidine triphosphate; Dihydroxyacetone phosphate; Glycerol 3-phosphate; Hydrogen Ion; NAD; NADH; Pentadecanoyl-CoA; PG(16:0/16:0); Phosphate; Pyrophosphate; Tridecanoyl-CoA; Water

## Description
Cardiolipin (CL) is an important component of the inner mitochondrial membrane where it constitutes about 20% of the total lipid composition. It is essential for the optimal function of numerous enzymes that are involved in mitochondrial energy metabolism (Wikipedia). Cardiolipin biosynthesis occurs mainly in the mitochondria, but there also exists an alternative synthesis route for CDP-diacylglycerol that takes place in the endoplasmic reticulum. This second route may supplement this pathway. All membrane-localized enzymes are coloured dark green in the image. First, dihydroxyacetone phosphate (or glycerone phosphate) from glycolysis is used by the cytosolic enzyme glycerol-3-phosphate dehydrogenase [NAD(+)] to synthesize sn-glycerol 3-phosphate. Second, the mitochondrial outer membrane enzyme glycerol-3-phosphate acyltransferase esterifies an acyl-group to the sn-1 position of sn-glycerol 3-phosphate to form 1-acyl-sn-glycerol 3-phosphate (lysophosphatidic acid or LPA). Third, the enzyme 1-acyl-sn-glycerol-3-phosphate acyltransferase converts LPA into phosphatidic acid (PA or 1,2-diacyl-sn-glycerol 3-phosphate) by esterifying an acyl-group to the sn-2 position of the glycerol backbone. PA is then transferred to the inner mitochondrial membrane to continue cardiolipin synthesis. Fourth, magnesium-dependent phosphatidate cytidylyltransferase catalyzes the conversion of PA into CDP-diacylglycerol. Fifth, CDP-diacylglycerol--glycerol-3-phosphate 3-phosphatidyltransferase synthesizes phosphatidylglycerophosphate (PGP). Sixth, phosphatidylglycerophosphatase and protein-tyrosine phosphatase dephosphorylates PGP to form phosphatidylglycerol (PG). Last, cardiolipin synthase catalyzes the synthesis of cardiolipin by transferring a phosphatidyl group from a second CDP-diacylglycerol to PG. It requires a divalent metal cation cofactor.

## References
PMID 16678169, PMID 21173190, PMID 22409430, PMID 16460752, PMID 24549054, PMID 7772607, PMID 14702039, PMID 17974005